Glycine and Serine Metabolism in an organism that the file does not name
Subsystem of combine_halo_meta100_iJO1366_gap_fill_with_core_biomass_without_missing_genes (Halo-GEM), a genome-scale metabolic model of an organism that the file does not name. It holds 9 reactions and 11 genes.

1. D-serine dehydrogenase
   D-Serine + NADP+ <=> 2-Aminomalonate semialdehyde + NADPH + H+  (cytosol)
   Genes: g2857

2. L-serine dehydrogenase, EC 1.1.1.276
   NADP+ + L-serine <=> 2-Aminomalonate semialdehyde + NADPH + H+  (cytosol)
   Genes: g2857

3. Glycerate kinase, EC 2.7.1.165, 2.7.1.31
   ATP + (R)-glycerate => 2-phospho-D-glycerate + ADP + H+  (cytosol)
   Genes: g3358 or g1238

4. Phosphoglycerate dehydrogenase, EC 1.1.1.95
   3-phospho-D-glycerate + NAD+ => 3-phosphooxypyruvate + NADH + H+  (cytosol)
   Genes: g1732

5. Phosphoserine transaminase, EC 2.6.1.52
   3-phosphooxypyruvate + L-glutamate => 2-oxoglutarate + 3-phospho-L-serine  (cytosol)
   Genes: g0040

6. Phospho-L-serine phosphatase (periplasmic), EC 3.1.3.3
   3-phospho-L-serine + H2O => phosphate + L-serine  (cytosol)
   Genes: g0453

7. Glycine hydroxymethyltransferase, reversible, EC 2.1.2.1
   L-serine + Tetrahydrofolate <=> glycine + 5-10-Methylenetetrahydrofolate + H2O  (cytosol)
   Genes: g2359 or g0652

8. L-serine deaminase, EC 4.3.1.15, 4.3.1.17, 4.3.1.19
   L-serine => ammonium + pyruvate  (cytosol)
   Genes: g0973 or g2365

9. L-threonine dehydrogenase, EC 1.1.1.103
   NAD+ + L-threonine => L-2-Amino-3-oxobutanoate + NADH + H+  (cytosol)
   Genes: g2914